One subsystem of AGORA2 Pseudomonas fluorescens LMG 5329, a genome-scale metabolic model of Pseudomonas fluorescens LMG 5329, version 2.01: 4 reactions and 4 genes.
Reactions are grouped by the subsystem they have in other AGORA2 strains.

- Adenine + 5-Phospho-alpha-D-ribose 1-diphosphate => AMP + Diphosphate in the cytoplasm. Adenine Phosphoribosyltransferase (EC 2.4.2.7, 2.4.2.8), encoded by K814_RS12375. Rhea 16612; KEGG R00190; MetaNetX MNXR95482.
- Guanine + 5-Phospho-alpha-D-ribose 1-diphosphate => GMP + Diphosphate in the cytoplasm. Guanine Phosphoribosyltransferase (EC 2.4.2.22, 2.4.2.7, 2.4.2.8), encoded by K814_RS07525. Rhea 25427; KEGG R01229; MetaNetX MNXR100409.
- Hypoxanthine + 5-Phospho-alpha-D-ribose 1-diphosphate => IMP + Diphosphate in the cytoplasm. Hypoxanthine Phosphoribosyltransferase (Hypoxanthine) (EC 2.4.2.8), encoded by K814_RS07525. Rhea 17976; KEGG R01132; MetaNetX MNXR100752.
- 5-Phospho-alpha-D-ribose 1-diphosphate + uracil => Diphosphate + UMP in the cytoplasm. uracil phosphoribosyltransferase (EC 2.4.2.9), encoded by K814_RS03230 and (K814_RS07530 or K814_RS03230). KEGG R00966; MetaNetX MNXR105142.

Genes: K814_RS12375, K814_RS07525, K814_RS03230, K814_RS07530

Subsystem: Nucleotide salvage pathway